A KEGG organism pathway
Organism: Actinospongiicola halichondriae (Prokaryotes > Bacteria > Actinomycetota > Actinospongiicola)
Projected from a reference pathway through KEGG orthologs, so not all of it need apply to this organism.
Only part of this genome's gene assignments is listed here. (part 3 of 4)

[Further reactions]
  (1R,6R)-6-Hydroxy-2-succinylcyclohexa-2,4-diene-1-carboxylate <=> 2-Succinylbenzoate. 2-Succinylbenzoate + H2O <=> (1R,6R)-6-Hydroxy-2-succinylcyclohexa-2,4-diene-1-carboxylate (R04031, EC 4.2.1.113). Catalysed by o-succinylbenzoate synthase: menC (AB8619_18880).
  L-2-Aminoadipate <=> 2-Oxoadipate. L-2-Aminoadipate + 2-Oxoglutarate <=> 2-Oxoadipate + L-Glutamate (R01939, EC 2.6.1.39). Catalysed by 2-aminoadipate transaminase: AB8619_07640.
  Glycine <=> L-Serine. 5,10-Methylenetetrahydrofolate + Glycine + H2O <=> Tetrahydrofolate + L-Serine (R00945, EC 2.1.2.1). Catalysed by glycine hydroxymethyltransferase: glyA (AB8619_13835).
  2-Phosphoglycolate <=> Glycolate. 2-Phosphoglycolate + H2O <=> Glycolate + Orthophosphate (R01334, EC 3.1.3.18). Catalysed by phosphoglycolate phosphatase: AB8619_08995.
  Glyoxylate + L-Glutamate <=> 2-Oxoglutarate + Glycine. Glycine + 2-Oxoglutarate <=> Glyoxylate + L-Glutamate (R00372, EC 2.6.1.-). Catalysed by 2-aminoadipate transaminase: AB8619_07640.
  Glyoxylate <=> Glycine. L-Alanine + Glyoxylate <=> Pyruvate + Glycine (R00369, EC 2.6.1.-). Catalysed by 2-aminoadipate transaminase: AB8619_07640.
  Malonyl-[acp] methyl ester <=> 3-Ketoglutaryl-[acp] methyl ester. Malonyl-[acp] methyl ester + Malonyl-[acyl-carrier protein] <=> 3-Ketoglutaryl-[acp] methyl ester + CO2 + Acyl-carrier protein (R10115, EC 2.3.1.179). Catalysed by 3-oxoacyl-[acyl-carrier-protein] synthase II: AB8619_06885.
  3-Ketoglutaryl-[acp] methyl ester <=> 3-Hydroxyglutaryl-[acp] methyl ester. 3-Ketoglutaryl-[acp] methyl ester + NADPH + H+ <=> 3-Hydroxyglutaryl-[acp] methyl ester + NADP+ (R10116, EC 1.1.1.100). Catalysed by 3-oxoacyl-[acyl-carrier protein] reductase: AB8619_03265.
  Glutaryl-[acp] methyl ester <=> 3-Ketopimeloyl-[acp] methyl ester. Glutaryl-[acp] methyl ester + Malonyl-[acyl-carrier protein] <=> 3-Ketopimeloyl-[acp] methyl ester + CO2 + Acyl-carrier protein (R10119, EC 2.3.1.179). Catalysed by 3-oxoacyl-[acyl-carrier-protein] synthase II: AB8619_06885.
  3-Ketopimeloyl-[acp] methyl ester <=> 3-Hydroxypimeloyl-[acp] methyl ester. 3-Ketopimeloyl-[acp] methyl ester + NADPH + H+ <=> 3-Hydroxypimeloyl-[acp] methyl ester + NADP+ (R10120, EC 1.1.1.100). Catalysed by 3-oxoacyl-[acyl-carrier protein] reductase: AB8619_03265.
  2,5-Diamino-6-(5-phospho-D-ribosylamino)pyrimidin-4(3H)-one <=> 5-Amino-6-(5'-phosphoribosylamino)uracil. 2,5-Diamino-6-(5-phospho-D-ribosylamino)pyrimidin-4(3H)-one + H2O <=> 5-Amino-6-(5'-phosphoribosylamino)uracil + Ammonia (R03459, EC 3.5.4.26). Catalysed by diaminohydroxyphosphoribosylaminopyrimidine deaminase / 5-amino-6-(5-phosphoribosylamino)uracil reductase: ribD (AB8619_09230).
  5-Amino-6-(5'-phosphoribosylamino)uracil <=> 5-Amino-6-(5'-phospho-D-ribitylamino)uracil. 5-Amino-6-(5'-phospho-D-ribitylamino)uracil + NADP+ <=> 5-Amino-6-(5'-phosphoribosylamino)uracil + NADPH + H+ (R03458, EC 1.1.1.193). Catalysed by diaminohydroxyphosphoribosylaminopyrimidine deaminase / 5-amino-6-(5-phosphoribosylamino)uracil reductase: ribD.
  5-Amino-6-(1-D-ribitylamino)uracil + L-3,4-Dihydroxybutan-2-one 4-phosphate <=> 6,7-Dimethyl-8-(D-ribityl)lumazine. 5-Amino-6-(1-D-ribitylamino)uracil + L-3,4-Dihydroxybutan-2-one 4-phosphate <=> 6,7-Dimethyl-8-(D-ribityl)lumazine + 2 H2O + Orthophosphate (R04457, EC 2.5.1.78). Catalysed by 6,7-dimethyl-8-ribityllumazine synthase: ribH (AB8619_09215).
  L-Homoserine <=> O-Phospho-L-homoserine. ATP + L-Homoserine <=> ADP + O-Phospho-L-homoserine (R01771, EC 2.7.1.39). Catalysed by phosphoserine / homoserine phosphotransferase: thrH.
  L-Homocysteine <=> L-Methionine. 5-Methyltetrahydrofolate + L-Homocysteine <=> Tetrahydrofolate + L-Methionine (R00946, EC 2.1.1.13). Catalysed by 5-methyltetrahydrofolate--homocysteine methyltransferase: metH (AB8619_12820).
  Cob(II)yrinate a,c diamide <=> Adenosyl cobyrinate a,c diamide. 2 ATP + 2 Cob(II)yrinate a,c diamide + [Reduced NADPH---hemoprotein reductase] <=> 2 Triphosphate + 2 Adenosyl cobyrinate a,c diamide + [Oxidized NADPH---hemoprotein reductase] (R12184, EC 2.5.1.17). Catalysed by cob(I)alamin adenosyltransferase: cobO (AB8619_02050).
  Adenosyl cobyrinate a,c diamide <=> Adenosyl cobyrinate hexaamide. Adenosyl cobyrinate a,c diamide + 4 L-Glutamine + 4 ATP + 4 H2O <=> Adenosyl cobyrinate hexaamide + 4 L-Glutamate + 4 Orthophosphate + 4 ADP (R05225, EC 6.3.5.10). Catalysed by adenosylcobyric acid synthase: AB8619_02045.
  Adenosyl cobyrinate hexaamide <=> Adenosyl cobinamide. ATP + Adenosyl cobyrinate hexaamide + (R)-1-Aminopropan-2-ol <=> ADP + Orthophosphate + Adenosyl cobinamide (R07302, EC 6.3.1.10). Catalysed by adenosylcobinamide-phosphate synthase: AB8619_02025.
  Adenosyl cobyrinate hexaamide <=> Adenosyl cobinamide phosphate. Adenosyl cobyrinate hexaamide + D-1-Aminopropan-2-ol O-phosphate + ATP <=> Adenosyl cobinamide phosphate + ADP + Orthophosphate (R06529, EC 6.3.1.10). Catalysed by adenosylcobinamide-phosphate synthase: AB8619_02025.
  3-Oxoadipyl-CoA <=> Succinyl-CoA. Succinyl-CoA + Acetyl-CoA <=> CoA + 3-Oxoadipyl-CoA (R00829, EC 2.3.1.16). Catalysed by acetyl-CoA acyltransferase: AB8619_00160.
  Coproporphyrinogen III <=> Coproporphyrin III. Coproporphyrinogen III + 3 Oxygen <=> Coproporphyrin III + 3 Hydrogen peroxide (R04178, EC 1.3.3.15). Catalysed by protoporphyrinogen/coproporphyrinogen III oxidase: hemG.
  [Dihydrolipoyllysine-residue (2-methylpropanoyl)transferase] S-(3-methylbutanoyl)dihydrolipoyllysine <=> 3-Methylbutanoyl-CoA + Enzyme N6-(dihydrolipoyl)lysine. 3-Methylbutanoyl-CoA + Enzyme N6-(dihydrolipoyl)lysine <=> CoA + [Dihydrolipoyllysine-residue (2-methylpropanoyl)transferase] S-(3-methylbutanoyl)dihydrolipoyllysine (R04097, EC 2.3.1.168). Catalysed by 2-oxoisovalerate dehydrogenase E2 component (dihydrolipoyl transacylase): sucB (AB8619_12895).
  3-Methylbutanoyl-CoA <=> 3-Methylcrotonyl-CoA. 3-Methylbutanoyl-CoA + FAD <=> 3-Methylcrotonyl-CoA + FADH2 (R04095, EC 1.3.8.7). Catalysed by acyl-CoA dehydrogenase: AB8619_06040, AB8619_18620.
  D-Glyceraldehyde 3-phosphate + Pyruvate <=> 1-Deoxy-D-xylulose 5-phosphate. Pyruvate + D-Glyceraldehyde 3-phosphate <=> 1-Deoxy-D-xylulose 5-phosphate + CO2 (R05636, EC 2.2.1.7). Catalysed by 1-deoxy-D-xylulose-5-phosphate synthase: dxs (AB8619_03285).
  2-Phospho-4-(cytidine 5'-diphospho)-2-C-methyl-D-erythritol <=> 2-C-Methyl-D-erythritol 2,4-cyclodiphosphate. 2-Phospho-4-(cytidine 5'-diphospho)-2-C-methyl-D-erythritol <=> 2-C-Methyl-D-erythritol 2,4-cyclodiphosphate + CMP (R05637, EC 4.6.1.12). Catalysed by 2-C-methyl-D-erythritol 2,4-cyclodiphosphate synthase: ispF (AB8619_02270).
  2-C-Methyl-D-erythritol 2,4-cyclodiphosphate <=> 1-Hydroxy-2-methyl-2-butenyl 4-diphosphate. 2-C-Methyl-D-erythritol 2,4-cyclodiphosphate + 2 Reduced ferredoxin <=> 1-Hydroxy-2-methyl-2-butenyl 4-diphosphate + H2O + 2 Oxidized ferredoxin (R08689, EC 1.17.7.1). Catalysed by (E)-4-hydroxy-3-methylbut-2-enyl-diphosphate synthase: ispG (AB8619_05500).
  2-C-Methyl-D-erythritol 2,4-cyclodiphosphate <=> 1-Hydroxy-2-methyl-2-butenyl 4-diphosphate. 1-Hydroxy-2-methyl-2-butenyl 4-diphosphate + H2O + Oxidized flavodoxin <=> 2-C-Methyl-D-erythritol 2,4-cyclodiphosphate + Reduced flavodoxin (R10859, EC 1.17.7.3). Catalysed by (E)-4-hydroxy-3-methylbut-2-enyl-diphosphate synthase: ispG.
  N-Acetyl-L-glutamate <=> N-Acetyl-L-glutamate 5-phosphate. ATP + N-Acetyl-L-glutamate <=> ADP + N-Acetyl-L-glutamate 5-phosphate (R02649, EC 2.7.2.8). Catalysed by acetylglutamate kinase: argB (AB8619_09135).
  N-Acetyl-L-glutamate 5-phosphate <=> N-Acetyl-L-glutamate 5-semialdehyde. N-Acetyl-L-glutamate 5-semialdehyde + Orthophosphate + NADP+ <=> N-Acetyl-L-glutamate 5-phosphate + NADPH + H+ (R03443, EC 1.2.1.38). Catalysed by N-acetyl-gamma-glutamyl-phosphate reductase: argC (AB8619_09140).
  Indoleglycerol phosphate <=> Indole. Indoleglycerol phosphate <=> Indole + D-Glyceraldehyde 3-phosphate (R02340, EC 4.2.1.20). Catalysed by tryptophan synthase alpha chain: trpA (AB8619_06845).
  Shikimate 3-phosphate <=> 5-O-(1-Carboxyvinyl)-3-phosphoshikimate. Phosphoenolpyruvate + Shikimate 3-phosphate <=> Orthophosphate + 5-O-(1-Carboxyvinyl)-3-phosphoshikimate (R03460, EC 2.5.1.19). Catalysed by 3-phosphoshikimate 1-carboxyvinyltransferase: aroA (AB8619_08845).
  5-O-(1-Carboxyvinyl)-3-phosphoshikimate <=> Chorismate. 5-O-(1-Carboxyvinyl)-3-phosphoshikimate <=> Chorismate + Orthophosphate (R01714, EC 4.2.3.5). Catalysed by chorismate synthase: aroC (AB8619_09370).
  Acetate <=> Acetyl-CoA. ATP + Acetate + CoA <=> AMP + Diphosphate + Acetyl-CoA (R00235, EC 6.2.1.1). Catalysed by acetyl-CoA synthetase: acs (AB8619_16335).
  D-Glucose 1-phosphate <=> UDP-glucose. UTP + D-Glucose 1-phosphate <=> Diphosphate + UDP-glucose (R00289, EC 2.7.7.9). Catalysed by UTP--glucose-1-phosphate uridylyltransferase: galU (AB8619_03360).
  2-Oxo-3-hydroxy-4-phosphobutanoate <=> O-Phospho-4-hydroxy-L-threonine. O-Phospho-4-hydroxy-L-threonine + 2-Oxoglutarate <=> 2-Oxo-3-hydroxy-4-phosphobutanoate + L-Glutamate (R05085, EC 2.6.1.52). Catalysed by phosphoserine aminotransferase: serC.
  Pyridoxine phosphate <=> Pyridoxal phosphate. Pyridoxine phosphate + Oxygen <=> Hydrogen peroxide + Pyridoxal phosphate (R00278, EC 1.4.3.5). Catalysed by pyridoxamine 5'-phosphate oxidase: pdxH (AB8619_16910).
  Thiamin monophosphate <=> Thiamine. Thiamin monophosphate + H2O <=> Thiamine + Orthophosphate (R02135, EC 3.1.3.100). Catalysed by ribosome biogenesis GTPase / thiamine phosphate phosphatase: rsgA (AB8619_09085).
  L-Tryptophan <=> Tryptamine. L-Tryptophan <=> Tryptamine + CO2 (R00685, EC 4.1.1.105, 4.1.1.28). Catalysed by aromatic-L-amino-acid/L-tryptophan decarboxylase: AB8619_15850.
  2-trans,6-trans-Farnesal <=> Farnesoic acid. 2-trans,6-trans-Farnesal + NAD+ + H2O <=> Farnesoic acid + NADH + H+ (R08146, EC 1.2.1.3). Catalysed by aldehyde dehydrogenase (NAD+): AB8619_01885.
  Orotate + 5-Phospho-alpha-D-ribose 1-diphosphate <=> Orotidine 5'-phosphate. Orotidine 5'-phosphate + Diphosphate <=> Orotate + 5-Phospho-alpha-D-ribose 1-diphosphate (R01870, EC 2.4.2.10). Catalysed by orotate phosphoribosyltransferase: pyrE (AB8619_17705).
  Orotidine 5'-phosphate <=> UMP. Orotidine 5'-phosphate <=> UMP + CO2 (R00965, EC 4.1.1.23). Catalysed by orotidine-5'-phosphate decarboxylase: pyrF (AB8619_09295), pyrF (AB8619_18025).
  5-Amino-6-(1-D-ribitylamino)uracil <=> 5-Amino-5-(4-hydroxybenzyl)-6-(D-ribitylimino)-5,6-dihydrouracil. 5-Amino-6-(1-D-ribitylamino)uracil + L-Tyrosine + S-Adenosyl-L-methionine <=> 5-Amino-5-(4-hydroxybenzyl)-6-(D-ribitylimino)-5,6-dihydrouracil + Iminoglycine + L-Methionine + 5'-Deoxyadenosine (R12161, EC 2.5.1.147). Catalysed by FO synthase: cofH (AB8619_08145).
  5-Amino-5-(4-hydroxybenzyl)-6-(D-ribitylimino)-5,6-dihydrouracil <=> 7,8-Didemethyl-8-hydroxy-5-deazariboflavin. 5-Amino-5-(4-hydroxybenzyl)-6-(D-ribitylimino)-5,6-dihydrouracil + S-Adenosyl-L-methionine <=> 7,8-Didemethyl-8-hydroxy-5-deazariboflavin + Ammonia + L-Methionine + 5'-Deoxyadenosine (R12162, EC 4.3.1.32). Catalysed by FO synthase: cofH.
  (2S)-Lactyl-2-diphospho-5'-guanosine + 7,8-Didemethyl-8-hydroxy-5-deazariboflavin <=> Coenzyme F420-0. 7,8-Didemethyl-8-hydroxy-5-deazariboflavin + (2S)-Lactyl-2-diphospho-5'-guanosine <=> Coenzyme F420-0 + GMP (R09398, EC 2.7.8.28). Catalysed by LPPG:FO 2-phospho-L-lactate transferase: cofD (AB8619_12495).
  Coenzyme F420-0 <=> Coenzyme F420-1. Coenzyme F420-0 + GTP + L-Glutamate <=> Coenzyme F420-1 + GDP + Orthophosphate (R09399, EC 6.3.2.31). Catalysed by dehydro coenzyme F420 reductase / coenzyme F420-0:L-glutamate ligase / coenzyme F420-1:gamma-L-glutamate ligase: cofE (AB8619_12500).
  Coenzyme F420-1 <=> Coenzyme F420. Coenzyme F420-1 + GTP + L-Glutamate <=> Coenzyme F420 + GDP + Orthophosphate (R09400, EC 6.3.2.34). Catalysed by dehydro coenzyme F420 reductase / coenzyme F420-0:L-glutamate ligase / coenzyme F420-1:gamma-L-glutamate ligase: cofE.
  7,8-Diaminononanoate <=> Dethiobiotin. ATP + 7,8-Diaminononanoate + CO2 <=> ADP + Orthophosphate + Dethiobiotin (R03182, EC 6.3.3.3). Catalysed by dethiobiotin synthetase: bioD (AB8619_04220).
  Dethiobiotin <=> Biotin. Dethiobiotin + Sulfur donor + 2 S-Adenosyl-L-methionine + 2 e- + 2 H+ <=> Biotin + 2 L-Methionine + 2 5'-Deoxyadenosine (R01078, EC 2.8.1.6). Catalysed by biotin synthase: bioB (AB8619_11055).
  7,8-Dihydroneopterin 3'-triphosphate <=> 6-Pyruvoyltetrahydropterin. 7,8-Dihydroneopterin 3'-triphosphate <=> 6-Pyruvoyltetrahydropterin + Triphosphate (R04286, EC 4.2.3.12). Catalysed by 6-pyruvoyltetrahydropterin/6-carboxytetrahydropterin synthase: queD.
  L-Tyrosine <=> Tyramine. L-Tyrosine <=> Tyramine + CO2 (R00736, EC 4.1.1.28). Catalysed by aromatic-L-amino-acid/L-tryptophan decarboxylase: AB8619_15850.
  Very-long-chain acyl-CoA <=> Very-long-chain alpha-carboxyacyl-CoA. ATP + Very-long-chain acyl-CoA + HCO3- <=> ADP + Orthophosphate + Very-long-chain alpha-carboxyacyl-CoA (R13256, EC 6.4.1.-). Catalysed by acetyl-CoA/propionyl-CoA/long-chain acyl-CoA carboxylase, biotin carboxylase, biotin carboxyl carrier protein: AB8619_12620.
  Chorismate <=> Anthranilate. Chorismate + Ammonia <=> Anthranilate + Pyruvate + H2O (R00985, EC 4.1.3.27). Catalysed by anthranilate synthase component I: trpE (AB8619_06810).
  Chorismate <=> Anthranilate. Chorismate + L-Glutamine <=> Anthranilate + Pyruvate + L-Glutamate (R00986, EC 4.1.3.27). Catalysed by anthranilate synthase component I: trpE.
  1-(2-Carboxyphenylamino)-1-deoxy-D-ribulose 5-phosphate <=> Indoleglycerol phosphate. 1-(2-Carboxyphenylamino)-1-deoxy-D-ribulose 5-phosphate <=> Indoleglycerol phosphate + CO2 + H2O (R03508, EC 4.1.1.48). Catalysed by indole-3-glycerol phosphate synthase: trpC (AB8619_06830).
  Indoleglycerol phosphate <=> L-Tryptophan. L-Serine + Indoleglycerol phosphate <=> L-Tryptophan + D-Glyceraldehyde 3-phosphate + H2O (R02722, EC 4.2.1.20). Catalysed by tryptophan synthase alpha chain: trpA.
  L-2,4-Diaminobutanoate <=> N(gamma)-Acetyldiaminobutyrate. L-2,4-Diaminobutanoate + Acetyl-CoA <=> N(gamma)-Acetyldiaminobutyrate + CoA (R06978, EC 2.3.1.178). Catalysed by L-2,4-diaminobutyric acid acetyltransferase: ectA (AB8619_13060).
  4-Fumarylacetoacetate <=> Acetoacetate + Fumarate. Acetoacetate + Fumarate <=> 4-Fumarylacetoacetate + H2O (R01364, EC 3.7.1.2). Catalysed by fumarylacetoacetase: fahA (AB8619_14375).
  O-Phospho-L-homoserine <=> L-Threonine. O-Phospho-L-homoserine + H2O <=> L-Threonine + Orthophosphate (R01466, EC 4.2.3.1). Catalysed by threonine synthase: thrC (AB8619_13915).
  Pantothenate <=> D-4'-Phosphopantothenate. ATP + Pantothenate <=> ADP + D-4'-Phosphopantothenate (R03018, EC 2.7.1.33). Catalysed by type I pantothenate kinase: coaA (AB8619_06360).
  Dephospho-CoA <=> CoA. ATP + Dephospho-CoA <=> ADP + CoA (R00130, EC 2.7.1.24). Catalysed by dephospho-CoA kinase: coaE (AB8619_07030).
  GTP <=> (8S)-3',8-Cyclo-7,8-dihydroguanosine 5'-triphosphate. GTP + S-Adenosyl-L-methionine + Reduced acceptor <=> (8S)-3',8-Cyclo-7,8-dihydroguanosine 5'-triphosphate + 5'-Deoxyadenosine + L-Methionine + Acceptor (R09394, EC 4.1.99.22). Catalysed by GTP 3',8-cyclase: moaA (AB8619_13515).
  (8S)-3',8-Cyclo-7,8-dihydroguanosine 5'-triphosphate <=> Precursor Z. (8S)-3',8-Cyclo-7,8-dihydroguanosine 5'-triphosphate + H2O <=> Precursor Z + Diphosphate (R11372, EC 4.6.1.17). Catalysed by cyclic pyranopterin monophosphate synthase: moaC (AB8619_13510).
  3-Aminopropanal <=> beta-Alanine. 3-Aminopropanal + NAD+ + H2O <=> beta-Alanine + NADH + H+ (R00904, EC 1.2.1.3). Catalysed by aldehyde dehydrogenase (NAD+): AB8619_01885.
  8-Amino-7-(carboxyamino)nonanoate <=> Dethiobiotin. 8-Amino-7-(carboxyamino)nonanoate + ATP <=> Dethiobiotin + ADP + Orthophosphate (R12934, EC 6.3.3.3). Catalysed by dethiobiotin synthetase: bioD.
  dTDP-glucose <=> dTDP-4-oxo-6-deoxy-D-glucose. dTDP-glucose <=> dTDP-4-oxo-6-deoxy-D-glucose + H2O (R06513, EC 4.2.1.46). Catalysed by dTDP-glucose 4,6-dehydratase: rfbB (AB8619_12565).
  L-Histidine <=> Hercynine. L-Histidine + 3 S-Adenosyl-L-methionine + H+ <=> Hercynine + 3 S-Adenosyl-L-homocysteine (R01169, EC 2.1.1.44). Catalysed by L-histidine Nalpha-methyltransferase: egtD (AB8619_14995).
  GDP-mannose <=> GDP-4-dehydro-6-deoxy-D-mannose. GDP-mannose <=> GDP-4-dehydro-6-deoxy-D-mannose + H2O (R00888, EC 4.2.1.47). Catalysed by GDPmannose 4,6-dehydratase: gmd (AB8619_12490).
  N4-Acetylaminobutanal <=> 4-Acetamidobutanoate. N4-Acetylaminobutanal + NAD+ + H2O <=> 4-Acetamidobutanoate + NADH + H+ (R05050, EC 1.2.1.3). Catalysed by aldehyde dehydrogenase (NAD+): AB8619_01885.
  5-Hydroxy-L-tryptophan <=> Serotonin. 5-Hydroxy-L-tryptophan <=> Serotonin + CO2 (R02701, EC 4.1.1.28). Catalysed by aromatic-L-amino-acid/L-tryptophan decarboxylase: AB8619_15850.
  3,4-Dihydroxy-L-phenylalanine <=> Dopamine. 3,4-Dihydroxy-L-phenylalanine <=> Dopamine + CO2 (R02080, EC 4.1.1.28). Catalysed by aromatic-L-amino-acid/L-tryptophan decarboxylase: AB8619_15850.
  Adenylyl sulfate <=> 3'-Phosphoadenylyl sulfate. ATP + Adenylyl sulfate <=> ADP + 3'-Phosphoadenylyl sulfate (R00509, EC 2.7.1.25). Catalysed by adenylylsulfate kinase: cysC (AB8619_05095).
  (R)-2-Methylmalate <=> 2-Methylmaleate. (R)-2-Methylmalate <=> 2-Methylmaleate + H2O (R03896, EC 4.2.1.35). Catalysed by 3-isopropylmalate/(R)-2-methylmalate dehydratase large subunit: leuC; 3-isopropylmalate/(R)-2-methylmalate dehydratase small subunit: leuD.
  2-Methylmaleate <=> D-erythro-3-Methylmalate. 2-Methylmaleate + H2O <=> D-erythro-3-Methylmalate (R03898, EC 4.2.1.35). Catalysed by 3-isopropylmalate/(R)-2-methylmalate dehydratase large subunit: leuC; 3-isopropylmalate/(R)-2-methylmalate dehydratase small subunit: leuD.
  alpha-D-Galactose <=> alpha-D-Galactose 1-phosphate. ATP + alpha-D-Galactose <=> ADP + alpha-D-Galactose 1-phosphate (R01092, EC 2.7.1.6). Catalysed by galactokinase: galK (AB8619_05190).
  2,5-Dioxopentanoate <=> 2-Oxoglutarate. 2,5-Dioxopentanoate + NADP+ + H2O <=> 2-Oxoglutarate + NADPH + H+ (R00264, EC 1.2.1.3). Catalysed by aldehyde dehydrogenase (NAD+): AB8619_01885.
  (S)-1-Pyrroline-5-carboxylate <=> L-Proline. L-Proline + NAD+ <=> (S)-1-Pyrroline-5-carboxylate + NADH + H+ (R01248, EC 1.5.1.2). Catalysed by pyrroline-5-carboxylate reductase: proC.
  Prephenate <=> Phenylpyruvate. Prephenate <=> Phenylpyruvate + H2O + CO2 (R01373, EC 4.2.1.51). Catalysed by prephenate dehydratase: pheA (AB8619_19510).
  Succinate semialdehyde <=> Succinate. Succinate semialdehyde + NAD+ + H2O <=> Succinate + NADH + H+ (R00713, EC 1.2.1.16). Catalysed by succinate-semialdehyde dehydrogenase / glutarate-semialdehyde dehydrogenase: AB8619_18515.
  Succinate semialdehyde <=> Succinate. Succinate semialdehyde + NADP+ + H2O <=> Succinate + NADPH + H+ (R00714, EC 1.2.1.16, 1.2.1.79). Catalysed by succinate-semialdehyde dehydrogenase / glutarate-semialdehyde dehydrogenase: AB8619_18515.
  L-Arogenate <=> L-Phenylalanine. L-Arogenate <=> L-Phenylalanine + H2O + CO2 (R00691, EC 4.2.1.51). Catalysed by prephenate dehydratase: pheA.
  Hexadecanoic acid <=> Palmitoyl-CoA. ATP + Hexadecanoic acid + CoA <=> AMP + Palmitoyl-CoA + Diphosphate (R01280, EC 6.2.1.3). Catalysed by long-chain-fatty-acid---CoA ligase: AB8619_03525, AB8619_11665, AB8619_15360, AB8619_19620.
  Ubiquinone + NADH + H+ => Ubiquinol + NAD+. Ubiquinone + NADH + H+ + 4 H+ <=> Ubiquinol + NAD+ + 4 H+ (R11945, EC 7.1.1.2). Catalysed by NADH-quinone oxidoreductase subunit A: AB8619_16425; NADH-quinone oxidoreductase subunit E: nuoE (AB8619_16520); NADH-quinone oxidoreductase subunit G: nuoG (AB8619_16510); NADH-quinone oxidoreductase subunit J: AB8619_16395, AB8619_16495; NADH-quinone oxidoreductase subunit K: nuoK (AB8619_16390), nuoK (AB8619_16490).
  D-Ribose 5-phosphate <=> 5-Phospho-alpha-D-ribose 1-diphosphate. ATP + D-Ribose 5-phosphate <=> AMP + 5-Phospho-alpha-D-ribose 1-diphosphate (R01049, EC 2.7.6.1). Catalysed by ribose-phosphate pyrophosphokinase: AB8619_13590.
  D-Ribose 5-phosphate + D-Glyceraldehyde 3-phosphate + L-Glutamine <=> Pyridoxal phosphate. D-Ribose 5-phosphate + D-Glyceraldehyde 3-phosphate + L-Glutamine <=> Pyridoxal phosphate + L-Glutamate + 3 H2O + Orthophosphate (R10089, EC 4.3.3.6). Catalysed by pyridoxal 5'-phosphate synthase pdxS subunit: pdxS (AB8619_09555); pyridoxal 5'-phosphate synthase pdxT subunit: pdxT (AB8619_09550).
  2-Oxoadipate <=> Glutaryl-CoA. 2-Oxoadipate + CoA + NAD+ <=> Glutaryl-CoA + CO2 + NADH + H+ (R01933, EC 1.2.1.-). Catalysed by dihydrolipoyl dehydrogenase: lpdA.
  4,4'-Diaponeurosporenic acid <=> Glucosyl-4,4'-diaponeurosporenoate (R07655, EC 2.4.1.-). Catalysed by 4,4'-diaponeurosporenoate glycosyltransferase: AB8619_16865.
  Malonyl-[acyl-carrier protein] + Hexadecanoyl-[acp] <=> 3-Oxostearoyl-[acp]. Hexadecanoyl-[acp] + Malonyl-[acyl-carrier protein] <=> 3-Oxostearoyl-[acp] + Acyl-carrier protein + CO2 (R07762, EC 2.3.1.179). Catalysed by 3-oxoacyl-[acyl-carrier-protein] synthase II: AB8619_06885.
  3-Oxostearoyl-[acp] <=> (3R)-3-Hydroxyoctadecanoyl-[acyl-carrier protein]. 3-Oxostearoyl-[acp] + NADPH + H+ <=> (3R)-3-Hydroxyoctadecanoyl-[acyl-carrier protein] + NADP+ (R07763, EC 1.1.1.100). Catalysed by 3-oxoacyl-[acyl-carrier protein] reductase: AB8619_03265.
  Retinol <=> Retinal. Retinol + NAD+ <=> Retinal + NADH + H+ (R02124, EC 1.1.1.1). Catalysed by S-(hydroxymethyl)glutathione dehydrogenase / alcohol dehydrogenase: AB8619_08570.
  Propanoyl-CoA <=> 2-Methylacetoacetyl-CoA. Propanoyl-CoA + Acetyl-CoA <=> CoA + 2-Methylacetoacetyl-CoA (R00927, EC 2.3.1.16). Catalysed by acetyl-CoA acyltransferase: AB8619_00160.
  Propanoyl-CoA <=> Enzyme N6-(S-propyldihydrolipoyl)lysine. Propanoyl-CoA + Enzyme N6-(dihydrolipoyl)lysine <=> CoA + Enzyme N6-(S-propyldihydrolipoyl)lysine (R10998, EC 2.3.1.168). Catalysed by 2-oxoisovalerate dehydrogenase E2 component (dihydrolipoyl transacylase): sucB.
  L-Glutamate <=> L-Glutamine. L-Glutamine + H2O <=> L-Glutamate + Ammonia (R00256, EC 3.5.1.2, 6.3.5.5). Catalysed by carbamoyl-phosphate synthase large subunit: carB; carbamoyl-phosphate synthase small subunit: carA; phosphoribosylformylglycinamidine synthase subunit PurQ / glutaminase: purQ.
  L-Glutamate <=> D-Glutamate (R00260, EC 5.1.1.3). Catalysed by glutamate racemase: murI (AB8619_11650).
  2-Oxoglutarate <=> L-Glutamate. 2 L-Glutamate + NADP+ <=> L-Glutamine + 2-Oxoglutarate + NADPH + H+ (R00114, EC 1.4.1.13). Catalysed by glutamate synthase (NADPH) large chain: gltB; glutamate synthase (NADPH) small chain: AB8619_03165.
  Acetate <=> Acetyl adenylate. ATP + Acetate <=> Diphosphate + Acetyl adenylate (R00316, EC 6.2.1.1). Catalysed by acetyl-CoA synthetase: acs.
  Acetyl adenylate <=> Acetyl-CoA. Acetyl adenylate + CoA <=> AMP + Acetyl-CoA (R00236, EC 6.2.1.1). Catalysed by acetyl-CoA synthetase: acs.
  Acetaldehyde <=> Acetate. Acetaldehyde + NAD+ + H2O <=> Acetate + NADH + H+ (R00710, EC 1.2.1.3). Catalysed by aldehyde dehydrogenase (NAD+): AB8619_01885.
  Pyruvate <=> Acetyl-CoA. Pyruvate + CoA + NAD+ <=> Acetyl-CoA + CO2 + NADH + H+ (R00209, EC 1.2.1.104). Catalysed by dihydrolipoyl dehydrogenase: lpdA.
  Phosphoenolpyruvate <=> Pyruvate. Nucleoside triphosphate + Pyruvate <=> NDP + Phosphoenolpyruvate (R02320, EC 2.7.1.40). Catalysed by pyruvate kinase: pyk.
  Enolpyruvoyl-2-diphospho-5'-guanosine <=> Dehydro coenzyme F420-0. Enolpyruvoyl-2-diphospho-5'-guanosine + 7,8-Didemethyl-8-hydroxy-5-deazariboflavin <=> GMP + Dehydro coenzyme F420-0 (R12648, EC 2.7.8.28). Catalysed by LPPG:FO 2-phospho-L-lactate transferase: cofD.
  Dehydro coenzyme F420-0 <=> Coenzyme F420-0. Coenzyme F420-0 + FMN <=> Dehydro coenzyme F420-0 + Reduced FMN (R12720, EC 1.3.8.17). Catalysed by dehydro coenzyme F420 reductase / coenzyme F420-0:L-glutamate ligase / coenzyme F420-1:gamma-L-glutamate ligase: cofE.
  Oxaloacetate <=> L-Aspartate. L-Aspartate + H2O + Oxygen <=> Oxaloacetate + Ammonia + Hydrogen peroxide (R00357, EC 1.4.3.16). Catalysed by L-aspartate oxidase: nadB.
  2-Oxoglutarate <=> Succinyl-CoA. 2-Oxoglutarate + CoA + NAD+ <=> Succinyl-CoA + CO2 + NADH + H+ (R08549, EC 1.2.1.105). Catalysed by dihydrolipoyl dehydrogenase: lpdA.
  D-Glutamate <=> D-Glutamine. D-Glutamine + H2O <=> D-Glutamate + Ammonia (R01579, EC 3.5.1.2). Catalysed by phosphoribosylformylglycinamidine synthase subunit PurQ / glutaminase: purQ.
  2-Methylpropanoyl-CoA <=> 2-Methylprop-2-enoyl-CoA. 2-Methylpropanoyl-CoA + Acceptor <=> 2-Methylprop-2-enoyl-CoA + Reduced acceptor (R02661, EC 1.3.8.7). Catalysed by acyl-CoA dehydrogenase: AB8619_06040, AB8619_18620.
  (S)-Methylmalonate semialdehyde <=> Methylmalonate. (S)-Methylmalonate semialdehyde + NAD+ + H2O <=> Methylmalonate + NADH + H+ (R03869, EC 1.2.1.3). Catalysed by aldehyde dehydrogenase (NAD+): AB8619_01885.
  2-Methylpropanoyl-CoA <=> [Dihydrolipoyllysine-residue (2-methylpropanoyl)transferase] S-(2-methylpropanoyl)dihydrolipoyllysine. 2-Methylpropanoyl-CoA + Enzyme N6-(dihydrolipoyl)lysine <=> CoA + [Dihydrolipoyllysine-residue (2-methylpropanoyl)transferase] S-(2-methylpropanoyl)dihydrolipoyllysine (R02662, EC 2.3.1.168). Catalysed by 2-oxoisovalerate dehydrogenase E2 component (dihydrolipoyl transacylase): sucB.
  L-Phenylalanine <=> 2-Phenylacetamide. L-Phenylalanine + Oxygen <=> 2-Phenylacetamide + CO2 (R00698, EC 1.11.1.21). Catalysed by catalase-peroxidase: katG (AB8619_15080).
  L-Phenylalanine <=> Phenethylamine. L-Phenylalanine <=> Phenethylamine + CO2 (R00699, EC 4.1.1.28). Catalysed by aromatic-L-amino-acid/L-tryptophan decarboxylase: AB8619_15850.
  4-Coumaryl alcohol <=> p-Hydroxyphenyl lignin (R04007, EC 1.11.1.21). Catalysed by catalase-peroxidase: katG.
  Coniferyl alcohol <=> Guaiacyl lignin (R02596, EC 1.11.1.21). Catalysed by catalase-peroxidase: katG.
  Sinapyl alcohol <=> Syringyl lignin (R03919, EC 1.11.1.21). Catalysed by catalase-peroxidase: katG.
  Itaconate <=> Itaconyl-CoA. ATP + Itaconate + CoA <=> ADP + Orthophosphate + Itaconyl-CoA (R02404, EC 6.2.1.5). Catalysed by succinyl-CoA synthetase alpha subunit: sucD; succinyl-CoA synthetase beta subunit: sucC.

This pathway is Metabolic pathways - Actinospongiicola halichondriae.
KEGG pathway ahai01100
